One subsystem of filtered-Reactions.tbl (DriesClose/Validation-PaRMMoSaHN), a genome-scale metabolic model of an organism or community that the file does not name: 9 reactions and 2 genes.

1. Anaerobic Adenosine desoxribonucleotide-triphosphate reductase, EC 1.1.98.6
   H+ + ATP + Formate → CO2 + H2O + dATP  (cytosol)
   Genes: OCPOBL_14595

2. Anaerobic Cytosine desoxribonucleotide-triphosphate reductase, EC 1.1.98.6
   H+ + Formate + CTP → CO2 + H2O + dCTP  (cytosol)
   Genes: OCPOBL_14595

3. Anaerobic Guanine desoxribonucleotide-triphosphate reductase, EC 1.1.98.6
   H+ + Formate + GTP → CO2 + H2O + dGTP  (cytosol)
   Genes: OCPOBL_14595

4. Anaerobic Uridine desoxribonucleotide-triphosphate reductase, EC 1.1.98.6
   H+ + Formate + UTP → CO2 + H2O + dUTP  (cytosol)
   Genes: OCPOBL_14595

5. 2'-Deoxyadenosine 5'-diphosphate:oxidized-thioredoxin 2'-oxidoreductase, EC 1.17.4.1
   ADP + trdrd → H2O + dADP + trdox  (cytosol)
   Genes: OCPOBL_02510

6. 2'-Deoxyribonucleoside diphosphate:oxidized-thioredoxin 2'-oxidoreductase, EC 1.17.4.1
   H2O + trdox + 2'-Deoxyribonucleoside diphosphate ⇌ trdrd + Ribonucleoside diphosphate  (cytosol)
   Genes: OCPOBL_02510

7. 2'-Deoxyguanosine 5'-diphosphate:oxidized-thioredoxin 2'-oxidoreductase, EC 1.17.4.1
   GDP + trdrd → H2O + dGDP + trdox  (cytosol)
   Genes: OCPOBL_02510

8. 2'-Deoxyuridine 5'-diphosphate:oxidized-thioredoxin 2'-oxidoreductase, EC 1.17.4.1
   UDP + trdrd → H2O + dUDP + trdox  (cytosol)
   Genes: OCPOBL_02510

9. 2'-Deoxycytidine diphosphate:oxidized-thioredoxin 2'-oxidoreductase, EC 1.17.4.1
   CDP + trdrd → H2O + dCDP + trdox  (cytosol)
   Genes: OCPOBL_02510

Subsystem: adenosine deoxyribonucleotides de novo biosynthesis II